Oxidative phosphorylation in Yarrowia lipolytica
Subsystem of Genome-scale model of Yarrowia lipolytica W29 (yhong075-sketch/iyali26_gem), a genome-scale metabolic model of Yarrowia lipolytica. It holds 12 reactions and 73 genes.

reaction | equation | compartment | EC | gene rule | PMID
inorganic diphosphatase | H2O + diphosphate -> 2 phosphate | cytoplasm | 3.6.1.1 | YALI1_C16485g or COBRAProtein444 | -
inorganic diphosphatase | H2O + diphosphate -> 2 phosphate | mitochondria | 3.6.1.1 | YALI1_C16485g or COBRAProtein444 | -
NADH:ubiquinone oxidoreductase | NADH + ubiquinone-9 -> NAD + ubiquinol-9 | mitochondria | 1.6.5.9 | NDH2 | - Closed in the default model.
FAD:ubiquinone oxidoreductase | ubiquinone-9 + FADH2 -> ubiquinol-9 + FAD | mitochondria | 1.3.8.6 | COBRAProtein984 | -
NADH:ubiquinone oxidoreductase | NADH + ubiquinone-9 -> NAD + ubiquinol-9 | mitochondria | 1.6.5.9, 1.6.99.3, 7.1.1.2 | COBRAProtein508 and COBRAProtein509 and YALI1_B19507g and YALI1_B26679g and YALI1_C04281g and COBRAProtein513 and YALI1_D06302g and YALI1_D07089g and YALI1_D09203g and YALI1_D18037g and YALI1_D24109g and COBRAProtein518 and COBRAProtein520 and COBRAProtein521 and YALI1_F01456g and COBRAProtein523 and YALI1_F09003g and YALI1_F22993g and COBRAProtein526 and COBRAProtein528 and COBRAProtein529 and COBRAProtein530 and COBRAProtein531 and COBRAProtein532 and COBRAProtein533 and COBRAProtein534 and COBRAProtein519 and NDH2 | -
ATP synthase | 4 H+_p+1 [cytoplasm] + phosphate [mitochondria] + ADP [mitochondria] -> H2O [mitochondria] + 4 H+_p+1 [mitochondria] + ATP [mitochondria] | several | 3.6.3.14, 7.1.2.2 | (COBRAProtein192 and COBRAProtein193 and COBRAProtein194 and COBRAProtein205 and COBRAProtein204 and COBRAProtein202 and COBRAProtein200 and COBRAProtein199 and COBRAProtein196 and COBRAProtein206 and COBRAProtein195 and COBRAProtein201 and COBRAProtein207 and COBRAProtein203) or COBRAProtein198 or COBRAProtein197 | -
ferrocytochrome-c:hydrogen-peroxide oxidoreductase | 2 ferrocytochrome c + hydrogen peroxide + 2 H+_p+1 -> 2 ferricytochrome c + 2 H2O | mitochondria | 1.11.1.5 | COBRAProtein2 and COBRAProtein312 | -
ubiquinol-9:cytochrome-c reductase (complex III) | 2 ferricytochrome c [mitochondria] + 1.5 H+_p+1 [mitochondria] + ubiquinol-9 [mitochondria] -> 2 ferrocytochrome c [mitochondria] + 1.5 H+_p+1 [cytoplasm] + ubiquinone-9 [mitochondria] | several | 7.1.1.8 | COBRAProtein324 and YALI1_A14736g and COBRAProtein330 and YALI1_A03322g and YALI1_F32010g and YALI1_B02487g and YALI1_C17100g and YALI1_F02758g and YALI1_A17570g and COBRAProtein332 and COBRAProtein2 | -
NADH dehydrogenase, cytosolic/mitochondrial | H+_p+1 [cytoplasm] + NADH [cytoplasm] + ubiquinone-9 [mitochondria] -> NAD [cytoplasm] + ubiquinol-9 [mitochondria] | several | 1.6.5.9 | NDH2 | -
ferrocytochrome-c:oxygen oxidoreductase | 4 ferrocytochrome c [mitochondria] + 6 H+_p+1 [mitochondria] + oxygen [mitochondria] -> 4 ferricytochrome c [mitochondria] + 2 H+_p+1 [cytoplasm] + 2 H2O [mitochondria] | several | 1.9.3.1, 1.7.2.1 | YALI1_D23237g and COBRAProtein314 and COBRAProtein313 and COBRAProtein323 and YALI1_E23635g and YALI1_F04455g and COBRAProtein316 and YALI1_E19902g and YALI1_F06236g and COBRAProtein317 and COBRAProtein2 and YALI1_F05089g | -
Ferrocytochrome-c:oxygen oxidoreductase | 4 ferrocytochrome c + oxygen + 4 H+_p+1 -> 4 ferricytochrome c + 2 H2O | mitochondria | 1.7.2.1, 1.9.3.1 | COBRAProtein1048 and cox1-i7 and cox1-i5 | -
NADH dehydrogenase (complex I) | 5 H+_p+1 [mitochondria] + NADH [mitochondria] + ubiquinone-9 [mitochondria] -> 4 H+_p+1 [cytoplasm] + NAD [mitochondria] + ubiquinol-9 [mitochondria] | several | 1.6.5.3 | - | -

Genes: COBRAProtein192, COBRAProtein193, COBRAProtein194, COBRAProtein205, COBRAProtein204, COBRAProtein202, COBRAProtein200, COBRAProtein199, COBRAProtein196, COBRAProtein206, COBRAProtein195, COBRAProtein201, COBRAProtein207, COBRAProtein203, COBRAProtein198, COBRAProtein197, COBRAProtein2, COBRAProtein312, YALI1_D23237g, COBRAProtein314, COBRAProtein313, COBRAProtein323, YALI1_E23635g, YALI1_F04455g, COBRAProtein316, YALI1_E19902g, YALI1_F06236g, COBRAProtein317, YALI1_F05089g, COBRAProtein324, YALI1_A14736g, COBRAProtein330, YALI1_A03322g, YALI1_F32010g, YALI1_B02487g, YALI1_C17100g, YALI1_F02758g, YALI1_A17570g, COBRAProtein332, YALI1_C16485g, COBRAProtein444, NDH2, COBRAProtein984, COBRAProtein508, COBRAProtein509, YALI1_B19507g, YALI1_B26679g, YALI1_C04281g, COBRAProtein513, YALI1_D06302g, YALI1_D07089g, YALI1_D09203g, YALI1_D18037g, YALI1_D24109g, COBRAProtein518, COBRAProtein520, COBRAProtein521, YALI1_F01456g, COBRAProtein523, YALI1_F09003g, YALI1_F22993g, COBRAProtein526, COBRAProtein528, COBRAProtein529, COBRAProtein530, COBRAProtein531, COBRAProtein532, COBRAProtein533, COBRAProtein534, COBRAProtein519, COBRAProtein1048, cox1-i7, cox1-i5